Starch Metabolism in Thermotoga maritima MSB8
Subsystem of iTZ479_v2 (SBGlab/SBG_GEMs), a genome-scale metabolic model of Thermotoga maritima MSB8. It holds 3 reactions and 2 genes.

- amylose (n=300 repeat units, alpha-1,4-glc) + 199 H2O → 100 D-Glucose + 100 Maltose in the extracellular. amylose hydrolysis by alpha-1,4-amylase, encoded by TM_1840.
- 499 H2O + starch n=1200 repeat units (300 repeat units amylose, 900 repeat units amylopectin, corresponds to potatoe starch) → 100 D-Glucose + 100 Maltose + 300 Maltotriose in the extracellular. starch hydrolysis by alpha-1,4-amylase and alpha-1,6 pullulanase, encoded by TM_1840 and TM_1845.
- 399 H2O + pullulan (n=1200 repeat units, alpha-1,4 and alph-1,6 bounds) → 400 Maltotriose in the extracellular. pullulane hydrolysis by alpha-1,6 pullulanase and ?, encoded by TM_1845.